Transport in an organism or community that the file does not name (part 83 of 103)
Subsystem of pcSecKmarx (edkerk/pcSecYeastSpecies), a genome-scale metabolic model of an organism or community that the file does not name. It holds 21455 reactions and 269 genes.
The model file names no subsystems; reactions are grouped by the subsystem or pathway that their identifiers have in BiGG, VMH, KEGG or MetaCyc, so a group may be only a fragment of its pathway.

reaction | equation | compartment | EC | gene rule | PMID
antiport: H+ vs L-histidine [e]<=>[c] | H+ [cytoplasm] + L-histidine [extracellular] → H+ [extracellular] + L-histidine [cytoplasm] | several | - | KLMA_20485 | -
diffusion: L-histidine [e]<=>[c] | L-histidine [cytoplasm] → L-histidine [extracellular] | several | - | KLMA_40627 | -
antiport: H+ vs L-histidine [e]<=>[c] | H+ [cytoplasm] + L-histidine [extracellular] → H+ [extracellular] + L-histidine [cytoplasm] | several | - | KLMA_20592 | -
diffusion: L-histidine [e]<=>[c] | L-histidine [cytoplasm] → L-histidine [extracellular] | several | - | KLMA_30001 | -
antiport: H+ vs L-histidine [e]<=>[c] | H+ [cytoplasm] + L-histidine [extracellular] → H+ [extracellular] + L-histidine [cytoplasm] | several | - | KLMA_50233 | -
diffusion: L-histidine [e]<=>[c] | L-histidine [cytoplasm] → L-histidine [extracellular] | several | - | KLMA_50001 | -
antiport: H+ vs L-histidine [e]<=>[c] | H+ [cytoplasm] + L-histidine [extracellular] → H+ [extracellular] + L-histidine [cytoplasm] | several | - | KLMA_30276 | -
diffusion: L-histidine [e]<=>[c] | L-histidine [cytoplasm] → L-histidine [extracellular] | several | - | KLMA_60558 | -
antiport: H+ vs L-histidine [e]<=>[c] | H+ [cytoplasm] + L-histidine [extracellular] → H+ [extracellular] + L-histidine [cytoplasm] | several | - | KLMA_50433 | -
diffusion: L-histidine [e]<=>[c] | L-histidine [cytoplasm] → L-histidine [extracellular] | several | - | KLMA_70001 | -
antiport: H+ vs L-histidine [e]<=>[c] | H+ [cytoplasm] + L-histidine [extracellular] → H+ [extracellular] + L-histidine [cytoplasm] | several | - | KLMA_40096 | -
antiport: H+ vs L-histidine [e]<=>[c] | H+ [cytoplasm] + L-histidine [extracellular] → H+ [extracellular] + L-histidine [cytoplasm] | several | - | KLMA_20544 | -
antiport: H+ vs L-histidine [e]<=>[c] | H+ [cytoplasm] + L-histidine [extracellular] → H+ [extracellular] + L-histidine [cytoplasm] | several | - | KLMA_20151 | -
antiport: H+ vs L-histidine [e]<=>[c] | H+ [cytoplasm] + L-histidine [extracellular] → H+ [extracellular] + L-histidine [cytoplasm] | several | - | KLMA_40084 | -
antiport: H+ vs L-histidine [e]<=>[c] | H+ [cytoplasm] + L-histidine [extracellular] → H+ [extracellular] + L-histidine [cytoplasm] | several | - | KLMA_50139 | -
antiport: H+ vs L-histidine [e]<=>[c] | H+ [cytoplasm] + L-histidine [extracellular] → H+ [extracellular] + L-histidine [cytoplasm] | several | - | KLMA_80174 | -
antiport: H+ vs L-histidine [e]<=>[c] | H+ [cytoplasm] + L-histidine [extracellular] → H+ [extracellular] + L-histidine [cytoplasm] | several | - | KLMA_80068 | -
antiport: H+ vs L-histidine [e]<=>[c] | H+ [cytoplasm] + L-histidine [extracellular] → H+ [extracellular] + L-histidine [cytoplasm] | several | - | KLMA_10519 | -
antiport: H+ vs L-histidine [e]<=>[c] | H+ [cytoplasm] + L-histidine [extracellular] → H+ [extracellular] + L-histidine [cytoplasm] | several | - | KLMA_10008 | -
antiport: H+ vs L-histidine [e]<=>[c] | H+ [cytoplasm] + L-histidine [extracellular] → H+ [extracellular] + L-histidine [cytoplasm] | several | - | KLMA_10010 | -
antiport: H+ vs L-histidine [e]<=>[c] | H+ [cytoplasm] + L-histidine [extracellular] → H+ [extracellular] + L-histidine [cytoplasm] | several | - | KLMA_40087 | -
antiport: H+ vs L-histidine [e]<=>[c] | H+ [cytoplasm] + L-histidine [extracellular] → H+ [extracellular] + L-histidine [cytoplasm] | several | - | KLMA_10789 | -
antiport: H+ vs L-histidine [e]<=>[c] | H+ [cytoplasm] + L-histidine [extracellular] → H+ [extracellular] + L-histidine [cytoplasm] | several | - | KLMA_40627 | -
antiport: H+ vs L-histidine [e]<=>[c] | H+ [cytoplasm] + L-histidine [extracellular] → H+ [extracellular] + L-histidine [cytoplasm] | several | - | KLMA_80071 | -
diffusion: L-histidine [e]<=>[c] | L-histidine [extracellular] → L-histidine [cytoplasm] | several | - | KLMA_30276 | -
diffusion: L-histidine [e]<=>[c] | L-histidine [extracellular] → L-histidine [cytoplasm] | several | - | KLMA_20151 | -
diffusion: L-histidine [e]<=>[c] | L-histidine [extracellular] → L-histidine [cytoplasm] | several | - | KLMA_40084 | -
diffusion: L-histidine [e]<=>[c] | L-histidine [extracellular] → L-histidine [cytoplasm] | several | - | KLMA_50139 | -
diffusion: L-histidine [e]<=>[c] | L-histidine [extracellular] → L-histidine [cytoplasm] | several | - | KLMA_10519 | -
diffusion: L-histidine [e]<=>[c] | L-histidine [extracellular] → L-histidine [cytoplasm] | several | - | KLMA_10008 | -
diffusion: L-histidine [e]<=>[c] | L-histidine [extracellular] → L-histidine [cytoplasm] | several | - | KLMA_10010 | -
diffusion: L-histidine [e]<=>[c] | L-histidine [extracellular] → L-histidine [cytoplasm] | several | - | KLMA_40087 | -
diffusion: L-histidine [e]<=>[c] | L-histidine [extracellular] → L-histidine [cytoplasm] | several | - | KLMA_40627 | -
diffusion: L-histidine [e]<=>[c] | L-histidine [extracellular] → L-histidine [cytoplasm] | several | - | KLMA_30001 | -
diffusion: L-histidine [e]<=>[c] | L-histidine [extracellular] → L-histidine [cytoplasm] | several | - | KLMA_50001 | -
diffusion: L-histidine [e]<=>[c] | L-histidine [extracellular] → L-histidine [cytoplasm] | several | - | KLMA_60558 | -
diffusion: L-histidine [e]<=>[c] | L-histidine [extracellular] → L-histidine [cytoplasm] | several | - | KLMA_70001 | -
active diffusion: L-methionine [c]=>[e] | ATP [cytoplasm] + H2O [cytoplasm] + L-methionine [cytoplasm] → H+ [cytoplasm] + ADP [cytoplasm] + phosphate [cytoplasm] + L-methionine [extracellular] | several | - | KLMA_20471 | -
active diffusion: L-methionine [e]=>[c] | ATP [cytoplasm] + H2O [cytoplasm] + L-methionine [extracellular] → H+ [cytoplasm] + ADP [cytoplasm] + phosphate [cytoplasm] + L-methionine [cytoplasm] | several | - | KLMA_10655 | -
active diffusion: L-methionine [c]=>[e] | ATP [cytoplasm] + H2O [cytoplasm] + L-methionine [cytoplasm] → H+ [cytoplasm] + ADP [cytoplasm] + phosphate [cytoplasm] + L-methionine [extracellular] | several | - | KLMA_50290 | -
active diffusion: L-methionine [e]=>[c] | ATP [cytoplasm] + H2O [cytoplasm] + L-methionine [extracellular] → H+ [cytoplasm] + ADP [cytoplasm] + phosphate [cytoplasm] + L-methionine [cytoplasm] | several | - | KLMA_40244 | -
active diffusion: L-methionine [c]=>[e] | ATP [cytoplasm] + H2O [cytoplasm] + L-methionine [cytoplasm] → H+ [cytoplasm] + ADP [cytoplasm] + phosphate [cytoplasm] + L-methionine [extracellular] | several | - | KLMA_10655 | -
active diffusion: L-methionine [e]=>[c] | ATP [cytoplasm] + H2O [cytoplasm] + L-methionine [extracellular] → H+ [cytoplasm] + ADP [cytoplasm] + phosphate [cytoplasm] + L-methionine [cytoplasm] | several | - | KLMA_40245 | -
active diffusion: L-methionine [c]=>[e] | ATP [cytoplasm] + H2O [cytoplasm] + L-methionine [cytoplasm] → H+ [cytoplasm] + ADP [cytoplasm] + phosphate [cytoplasm] + L-methionine [extracellular] | several | - | KLMA_20644 | -
active diffusion: L-methionine [e]=>[c] | ATP [cytoplasm] + H2O [cytoplasm] + L-methionine [extracellular] → H+ [cytoplasm] + ADP [cytoplasm] + phosphate [cytoplasm] + L-methionine [cytoplasm] | several | - | KLMA_10653 | -
active diffusion: L-methionine [c]=>[e] | ATP [cytoplasm] + H2O [cytoplasm] + L-methionine [cytoplasm] → H+ [cytoplasm] + ADP [cytoplasm] + phosphate [cytoplasm] + L-methionine [extracellular] | several | - | KLMA_50118 | -
symport: H+, L-methionine [e]=>[c] | H+ [extracellular] + L-methionine [extracellular] → H+ [cytoplasm] + L-methionine [cytoplasm] | several | - | KLMA_50040 | -
active diffusion: L-methionine [c]=>[e] | ATP [cytoplasm] + H2O [cytoplasm] + L-methionine [cytoplasm] → H+ [cytoplasm] + ADP [cytoplasm] + phosphate [cytoplasm] + L-methionine [extracellular] | several | - | KLMA_70191 | -
symport: H+, L-methionine [e]=>[c] | H+ [extracellular] + L-methionine [extracellular] → H+ [cytoplasm] + L-methionine [cytoplasm] | several | - | KLMA_20833 | -
active diffusion: L-methionine [c]=>[e] | ATP [cytoplasm] + H2O [cytoplasm] + L-methionine [cytoplasm] → H+ [cytoplasm] + ADP [cytoplasm] + phosphate [cytoplasm] + L-methionine [extracellular] | several | - | KLMA_40244 | -
symport: H+, L-methionine [e]=>[c] | H+ [extracellular] + L-methionine [extracellular] → H+ [cytoplasm] + L-methionine [cytoplasm] | several | - | KLMA_50637 | -
active diffusion: L-methionine [c]=>[e] | ATP [cytoplasm] + H2O [cytoplasm] + L-methionine [cytoplasm] → H+ [cytoplasm] + ADP [cytoplasm] + phosphate [cytoplasm] + L-methionine [extracellular] | several | - | KLMA_40245 | -
symport: H+, L-methionine [e]=>[c] | H+ [extracellular] + L-methionine [extracellular] → H+ [cytoplasm] + L-methionine [cytoplasm] | several | - | KLMA_10106 | -
active diffusion: L-methionine [c]=>[e] | ATP [cytoplasm] + H2O [cytoplasm] + L-methionine [cytoplasm] → H+ [cytoplasm] + ADP [cytoplasm] + phosphate [cytoplasm] + L-methionine [extracellular] | several | - | KLMA_10653 | -
symport: H+, L-methionine [e]=>[c] | H+ [extracellular] + L-methionine [extracellular] → H+ [cytoplasm] + L-methionine [cytoplasm] | several | - | KLMA_60074 | -
active diffusion: L-methionine [c]=>[e] | ATP [cytoplasm] + H2O [cytoplasm] + L-methionine [cytoplasm] → H+ [cytoplasm] + ADP [cytoplasm] + phosphate [cytoplasm] + L-methionine [extracellular] | several | - | KLMA_10710 | -
symport: H+, L-methionine [e]=>[c] | H+ [extracellular] + L-methionine [extracellular] → H+ [cytoplasm] + L-methionine [cytoplasm] | several | - | KLMA_10394 | -
antiport: H+ vs L-methionine [e]<=>[c] | L-methionine [cytoplasm] + H+ [extracellular] → H+ [cytoplasm] + L-methionine [extracellular] | several | - | KLMA_30001 | -
symport: H+, L-methionine [e]=>[c] | H+ [extracellular] + L-methionine [extracellular] → H+ [cytoplasm] + L-methionine [cytoplasm] | several | - | KLMA_10071 | -
antiport: H+ vs L-methionine [e]<=>[c] | L-methionine [cytoplasm] + H+ [extracellular] → H+ [cytoplasm] + L-methionine [extracellular] | several | - | KLMA_50001 | -
symport: H+, L-methionine [e]=>[c] | H+ [extracellular] + L-methionine [extracellular] → H+ [cytoplasm] + L-methionine [cytoplasm] | several | - | KLMA_80054 | -
antiport: H+ vs L-methionine [e]<=>[c] | L-methionine [cytoplasm] + H+ [extracellular] → H+ [cytoplasm] + L-methionine [extracellular] | several | - | KLMA_60558 | -
symport: H+, L-methionine [e]=>[c] | H+ [extracellular] + L-methionine [extracellular] → H+ [cytoplasm] + L-methionine [cytoplasm] | several | - | KLMA_30509 | -
antiport: H+ vs L-methionine [e]<=>[c] | L-methionine [cytoplasm] + H+ [extracellular] → H+ [cytoplasm] + L-methionine [extracellular] | several | - | KLMA_70001 | -
symport: H+, L-methionine [e]=>[c] | H+ [extracellular] + L-methionine [extracellular] → H+ [cytoplasm] + L-methionine [cytoplasm] | several | - | KLMA_10107 | -
antiport: H+ vs L-methionine [e]<=>[c] | L-methionine [cytoplasm] + H+ [extracellular] → H+ [cytoplasm] + L-methionine [extracellular] | several | - | KLMA_20366 | -
symport: H+, L-methionine [e]=>[c] | H+ [extracellular] + L-methionine [extracellular] → H+ [cytoplasm] + L-methionine [cytoplasm] | several | - | KLMA_30073 | -
antiport: H+ vs L-methionine [e]<=>[c] | L-methionine [cytoplasm] + H+ [extracellular] → H+ [cytoplasm] + L-methionine [extracellular] | several | - | KLMA_30073 | -
symport: H+, L-methionine [e]=>[c] | H+ [extracellular] + L-methionine [extracellular] → H+ [cytoplasm] + L-methionine [cytoplasm] | several | - | KLMA_70214 | -
antiport: H+ vs L-methionine [e]<=>[c] | L-methionine [cytoplasm] + H+ [extracellular] → H+ [cytoplasm] + L-methionine [extracellular] | several | - | KLMA_50233 | -
symport: H+, L-methionine [e]=>[c] | H+ [extracellular] + L-methionine [extracellular] → H+ [cytoplasm] + L-methionine [cytoplasm] | several | - | KLMA_80416 | -
antiport: H+ vs L-methionine [e]<=>[c] | L-methionine [cytoplasm] + H+ [extracellular] → H+ [cytoplasm] + L-methionine [extracellular] | several | - | KLMA_50232 | -
symport: H+, L-methionine [e]=>[c] | H+ [extracellular] + L-methionine [extracellular] → H+ [cytoplasm] + L-methionine [cytoplasm] | several | - | KLMA_30017 | -
antiport: H+ vs L-methionine [e]<=>[c] | L-methionine [cytoplasm] + H+ [extracellular] → H+ [cytoplasm] + L-methionine [extracellular] | several | - | KLMA_10532 | -
symport: H+, L-methionine [e]=>[c] | H+ [extracellular] + L-methionine [extracellular] → H+ [cytoplasm] + L-methionine [cytoplasm] | several | - | KLMA_60221 | -
antiport: H+ vs L-methionine [e]<=>[c] | L-methionine [cytoplasm] + H+ [extracellular] → H+ [cytoplasm] + L-methionine [extracellular] | several | - | KLMA_40096 | -
symport: H+, L-methionine [e]=>[c] | H+ [extracellular] + L-methionine [extracellular] → H+ [cytoplasm] + L-methionine [cytoplasm] | several | - | KLMA_50232 | -
antiport: H+ vs L-methionine [e]<=>[c] | L-methionine [cytoplasm] + H+ [extracellular] → H+ [cytoplasm] + L-methionine [extracellular] | several | - | KLMA_80174 | -
symport: H+, L-methionine [e]=>[c] | H+ [extracellular] + L-methionine [extracellular] → H+ [cytoplasm] + L-methionine [cytoplasm] | several | - | KLMA_30352 | -
antiport: H+ vs L-methionine [e]<=>[c] | L-methionine [cytoplasm] + H+ [extracellular] → H+ [cytoplasm] + L-methionine [extracellular] | several | - | KLMA_20544 | -
symport: H+, L-methionine [e]=>[c] | H+ [extracellular] + L-methionine [extracellular] → H+ [cytoplasm] + L-methionine [cytoplasm] | several | - | KLMA_50507 | -
antiport: H+ vs L-methionine [e]<=>[c] | L-methionine [cytoplasm] + H+ [extracellular] → H+ [cytoplasm] + L-methionine [extracellular] | several | - | KLMA_20151 | -
symport: H+, L-methionine [e]=>[c] | H+ [extracellular] + L-methionine [extracellular] → H+ [cytoplasm] + L-methionine [cytoplasm] | several | - | KLMA_10532 | -
antiport: H+ vs L-methionine [e]<=>[c] | L-methionine [cytoplasm] + H+ [extracellular] → H+ [cytoplasm] + L-methionine [extracellular] | several | - | KLMA_40084 | -
symport: H+, L-methionine [e]=>[c] | H+ [extracellular] + L-methionine [extracellular] → H+ [cytoplasm] + L-methionine [cytoplasm] | several | - | KLMA_10386 | -
antiport: H+ vs L-methionine [e]<=>[c] | L-methionine [cytoplasm] + H+ [extracellular] → H+ [cytoplasm] + L-methionine [extracellular] | several | - | KLMA_50139 | -
symport: H+, L-methionine [e]=>[c] | H+ [extracellular] + L-methionine [extracellular] → H+ [cytoplasm] + L-methionine [cytoplasm] | several | - | KLMA_70384 | -
antiport: H+ vs L-methionine [e]<=>[c] | L-methionine [cytoplasm] + H+ [extracellular] → H+ [cytoplasm] + L-methionine [extracellular] | several | - | KLMA_40123 | -
symport: H+, L-methionine [e]=>[c] | H+ [extracellular] + L-methionine [extracellular] → H+ [cytoplasm] + L-methionine [cytoplasm] | several | - | KLMA_80006 | -
antiport: H+ vs L-methionine [e]<=>[c] | L-methionine [cytoplasm] + H+ [extracellular] → H+ [cytoplasm] + L-methionine [extracellular] | several | - | KLMA_60074 | -
symport: H+, L-methionine [e]=>[c] | H+ [extracellular] + L-methionine [extracellular] → H+ [cytoplasm] + L-methionine [cytoplasm] | several | - | KLMA_10102 | -
antiport: H+ vs L-methionine [e]<=>[c] | L-methionine [cytoplasm] + H+ [extracellular] → H+ [cytoplasm] + L-methionine [extracellular] | several | - | KLMA_10789 | -
symport: H+, L-methionine [e]=>[c] | H+ [extracellular] + L-methionine [extracellular] → H+ [cytoplasm] + L-methionine [cytoplasm] | several | - | KLMA_80007 | -
antiport: H+ vs L-methionine [e]<=>[c] | L-methionine [cytoplasm] + H+ [extracellular] → H+ [cytoplasm] + L-methionine [extracellular] | several | - | KLMA_10394 | -
symport: H+, L-methionine [e]=>[c] | H+ [extracellular] + L-methionine [extracellular] → H+ [cytoplasm] + L-methionine [cytoplasm] | several | - | KLMA_60557 | -
antiport: H+ vs L-methionine [e]<=>[c] | L-methionine [cytoplasm] + H+ [extracellular] → H+ [cytoplasm] + L-methionine [extracellular] | several | - | KLMA_10071 | -
symport: H+, L-methionine [e]=>[c] | H+ [extracellular] + L-methionine [extracellular] → H+ [cytoplasm] + L-methionine [cytoplasm] | several | - | KLMA_70424 | -
antiport: H+ vs L-methionine [e]<=>[c] | L-methionine [cytoplasm] + H+ [extracellular] → H+ [cytoplasm] + L-methionine [extracellular] | several | - | KLMA_80054 | -
symport: H+, L-methionine [e]=>[c] | H+ [extracellular] + L-methionine [extracellular] → H+ [cytoplasm] + L-methionine [cytoplasm] | several | - | KLMA_80233 | -
antiport: H+ vs L-methionine [e]<=>[c] | L-methionine [cytoplasm] + H+ [extracellular] → H+ [cytoplasm] + L-methionine [extracellular] | several | - | KLMA_80071 | -
symport: H+, L-methionine [e]=>[c] | H+ [extracellular] + L-methionine [extracellular] → H+ [cytoplasm] + L-methionine [cytoplasm] | several | - | KLMA_70152 | -
antiport: H+ vs L-methionine [e]<=>[c] | L-methionine [cytoplasm] + H+ [extracellular] → H+ [cytoplasm] + L-methionine [extracellular] | several | - | KLMA_10009 | -
symport: H+, L-methionine [e]=>[c] | H+ [extracellular] + L-methionine [extracellular] → H+ [cytoplasm] + L-methionine [cytoplasm] | several | - | KLMA_80122 | -
L-methionine transporting into mitochondrion | L-methionine [cytoplasm] → L-methionine [mitochondrion] | several | - | - | -
symport: H+, L-methionine [e]=>[c] | H+ [extracellular] + L-methionine [extracellular] → H+ [cytoplasm] + L-methionine [cytoplasm] | several | - | KLMA_40123 | -
symport: H+, L-methionine [e]=>[c] | H+ [extracellular] + L-methionine [extracellular] → H+ [cytoplasm] + L-methionine [cytoplasm] | several | - | KLMA_10005 | -
antiport: H+ vs L-methionine [e]<=>[c] | H+ [cytoplasm] + L-methionine [extracellular] → L-methionine [cytoplasm] + H+ [extracellular] | several | - | KLMA_30001 | -
antiport: H+ vs L-methionine [e]<=>[c] | H+ [cytoplasm] + L-methionine [extracellular] → L-methionine [cytoplasm] + H+ [extracellular] | several | - | KLMA_50001 | -
antiport: H+ vs L-methionine [e]<=>[c] | H+ [cytoplasm] + L-methionine [extracellular] → L-methionine [cytoplasm] + H+ [extracellular] | several | - | KLMA_60558 | -
antiport: H+ vs L-methionine [e]<=>[c] | H+ [cytoplasm] + L-methionine [extracellular] → L-methionine [cytoplasm] + H+ [extracellular] | several | - | KLMA_70001 | -
antiport: H+ vs L-methionine [e]<=>[c] | H+ [cytoplasm] + L-methionine [extracellular] → L-methionine [cytoplasm] + H+ [extracellular] | several | - | KLMA_20366 | -
antiport: H+ vs L-methionine [e]<=>[c] | H+ [cytoplasm] + L-methionine [extracellular] → L-methionine [cytoplasm] + H+ [extracellular] | several | - | KLMA_30073 | -
antiport: H+ vs L-methionine [e]<=>[c] | H+ [cytoplasm] + L-methionine [extracellular] → L-methionine [cytoplasm] + H+ [extracellular] | several | - | KLMA_50233 | -
antiport: H+ vs L-methionine [e]<=>[c] | H+ [cytoplasm] + L-methionine [extracellular] → L-methionine [cytoplasm] + H+ [extracellular] | several | - | KLMA_50232 | -
antiport: H+ vs L-methionine [e]<=>[c] | H+ [cytoplasm] + L-methionine [extracellular] → L-methionine [cytoplasm] + H+ [extracellular] | several | - | KLMA_10532 | -
antiport: H+ vs L-methionine [e]<=>[c] | H+ [cytoplasm] + L-methionine [extracellular] → L-methionine [cytoplasm] + H+ [extracellular] | several | - | KLMA_40096 | -
antiport: H+ vs L-methionine [e]<=>[c] | H+ [cytoplasm] + L-methionine [extracellular] → L-methionine [cytoplasm] + H+ [extracellular] | several | - | KLMA_80174 | -
antiport: H+ vs L-methionine [e]<=>[c] | H+ [cytoplasm] + L-methionine [extracellular] → L-methionine [cytoplasm] + H+ [extracellular] | several | - | KLMA_20544 | -
antiport: H+ vs L-methionine [e]<=>[c] | H+ [cytoplasm] + L-methionine [extracellular] → L-methionine [cytoplasm] + H+ [extracellular] | several | - | KLMA_20151 | -
antiport: H+ vs L-methionine [e]<=>[c] | H+ [cytoplasm] + L-methionine [extracellular] → L-methionine [cytoplasm] + H+ [extracellular] | several | - | KLMA_40084 | -
antiport: H+ vs L-methionine [e]<=>[c] | H+ [cytoplasm] + L-methionine [extracellular] → L-methionine [cytoplasm] + H+ [extracellular] | several | - | KLMA_50139 | -
antiport: H+ vs L-methionine [e]<=>[c] | H+ [cytoplasm] + L-methionine [extracellular] → L-methionine [cytoplasm] + H+ [extracellular] | several | - | KLMA_40123 | -
antiport: H+ vs L-methionine [e]<=>[c] | H+ [cytoplasm] + L-methionine [extracellular] → L-methionine [cytoplasm] + H+ [extracellular] | several | - | KLMA_60074 | -
antiport: H+ vs L-methionine [e]<=>[c] | H+ [cytoplasm] + L-methionine [extracellular] → L-methionine [cytoplasm] + H+ [extracellular] | several | - | KLMA_10789 | -
antiport: H+ vs L-methionine [e]<=>[c] | H+ [cytoplasm] + L-methionine [extracellular] → L-methionine [cytoplasm] + H+ [extracellular] | several | - | KLMA_10394 | -
antiport: H+ vs L-methionine [e]<=>[c] | H+ [cytoplasm] + L-methionine [extracellular] → L-methionine [cytoplasm] + H+ [extracellular] | several | - | KLMA_10071 | -
antiport: H+ vs L-methionine [e]<=>[c] | H+ [cytoplasm] + L-methionine [extracellular] → L-methionine [cytoplasm] + H+ [extracellular] | several | - | KLMA_80054 | -
antiport: H+ vs L-methionine [e]<=>[c] | H+ [cytoplasm] + L-methionine [extracellular] → L-methionine [cytoplasm] + H+ [extracellular] | several | - | KLMA_80071 | -
antiport: H+ vs L-methionine [e]<=>[c] | H+ [cytoplasm] + L-methionine [extracellular] → L-methionine [cytoplasm] + H+ [extracellular] | several | - | KLMA_10009 | -
diffusion: L-methionine [e]=>[c] | L-methionine [extracellular] → L-methionine [cytoplasm] | several | - | KLMA_80416 | -
active diffusion: L-ornithine [c]=>[e] | ATP [cytoplasm] + H2O [cytoplasm] + L-ornithine [cytoplasm] → H+ [cytoplasm] + ADP [cytoplasm] + phosphate [cytoplasm] + L-ornithine [extracellular] | several | - | KLMA_20471 | -
active diffusion: L-ornithine [e]=>[c] | ATP [cytoplasm] + H2O [cytoplasm] + L-ornithine [extracellular] → H+ [cytoplasm] + ADP [cytoplasm] + phosphate [cytoplasm] + L-ornithine [cytoplasm] | several | - | KLMA_10655 | -
active diffusion: L-ornithine [c]=>[e] | ATP [cytoplasm] + H2O [cytoplasm] + L-ornithine [cytoplasm] → H+ [cytoplasm] + ADP [cytoplasm] + phosphate [cytoplasm] + L-ornithine [extracellular] | several | - | KLMA_10655 | -
active diffusion: L-ornithine [e]=>[c] | ATP [cytoplasm] + H2O [cytoplasm] + L-ornithine [extracellular] → H+ [cytoplasm] + ADP [cytoplasm] + phosphate [cytoplasm] + L-ornithine [cytoplasm] | several | - | KLMA_40244 | -
active diffusion: L-ornithine [c]=>[e] | ATP [cytoplasm] + H2O [cytoplasm] + L-ornithine [cytoplasm] → H+ [cytoplasm] + ADP [cytoplasm] + phosphate [cytoplasm] + L-ornithine [extracellular] | several | - | KLMA_40244 | -
active diffusion: L-ornithine [e]=>[c] | ATP [cytoplasm] + H2O [cytoplasm] + L-ornithine [extracellular] → H+ [cytoplasm] + ADP [cytoplasm] + phosphate [cytoplasm] + L-ornithine [cytoplasm] | several | - | KLMA_40245 | -
active diffusion: L-ornithine [c]=>[e] | ATP [cytoplasm] + H2O [cytoplasm] + L-ornithine [cytoplasm] → H+ [cytoplasm] + ADP [cytoplasm] + phosphate [cytoplasm] + L-ornithine [extracellular] | several | - | KLMA_40245 | -
active diffusion: L-ornithine [e]=>[c] | ATP [cytoplasm] + H2O [cytoplasm] + L-ornithine [extracellular] → H+ [cytoplasm] + ADP [cytoplasm] + phosphate [cytoplasm] + L-ornithine [cytoplasm] | several | - | KLMA_10653 | -
active diffusion: L-ornithine [c]=>[e] | ATP [cytoplasm] + H2O [cytoplasm] + L-ornithine [cytoplasm] → H+ [cytoplasm] + ADP [cytoplasm] + phosphate [cytoplasm] + L-ornithine [extracellular] | several | - | KLMA_10653 | -
symport: H+, L-ornithine [e]=>[c] | H+ [extracellular] + L-ornithine [extracellular] → H+ [cytoplasm] + L-ornithine [cytoplasm] | several | - | KLMA_50040 | -
antiport: H+ vs L-ornithine [c]<=>[m] | H+ [mitochondrion] + L-ornithine [cytoplasm] → H+ [cytoplasm] + L-ornithine [mitochondrion] | several | - | KLMA_80068 | -
antiport: H+ vs L-ornithine [c]<=>[m] | H+ [cytoplasm] + L-ornithine [mitochondrion] → H+ [mitochondrion] + L-ornithine [cytoplasm] | several | - | KLMA_80068 | -
antiport: H+ vs L-ornithine [c]<=>[m] | H+ [mitochondrion] + L-ornithine [cytoplasm] → H+ [cytoplasm] + L-ornithine [mitochondrion] | several | - | KLMA_70354 | -
antiport: H+ vs L-ornithine [c]<=>[m] | H+ [cytoplasm] + L-ornithine [mitochondrion] → H+ [mitochondrion] + L-ornithine [cytoplasm] | several | - | KLMA_70354 | -
antiport: H+ vs L-ornithine [c]<=>[m] | H+ [mitochondrion] + L-ornithine [cytoplasm] → H+ [cytoplasm] + L-ornithine [mitochondrion] | several | - | KLMA_60531 | -
antiport: H+ vs L-ornithine [c]<=>[m] | H+ [cytoplasm] + L-ornithine [mitochondrion] → H+ [mitochondrion] + L-ornithine [cytoplasm] | several | - | KLMA_60531 | -
antiport: H+ vs L-ornithine [c]<=>[m] | H+ [mitochondrion] + L-ornithine [cytoplasm] → H+ [cytoplasm] + L-ornithine [mitochondrion] | several | - | KLMA_60338 | -
antiport: H+ vs L-ornithine [c]<=>[m] | H+ [cytoplasm] + L-ornithine [mitochondrion] → H+ [mitochondrion] + L-ornithine [cytoplasm] | several | - | KLMA_60338 | -
antiport: H+ vs L-ornithine [c]<=>[m] | H+ [mitochondrion] + L-ornithine [cytoplasm] → H+ [cytoplasm] + L-ornithine [mitochondrion] | several | - | KLMA_60041 | -
antiport: H+ vs L-ornithine [c]<=>[m] | H+ [cytoplasm] + L-ornithine [mitochondrion] → H+ [mitochondrion] + L-ornithine [cytoplasm] | several | - | KLMA_60041 | -
antiport: H+ vs L-ornithine [c]<=>[m] | H+ [mitochondrion] + L-ornithine [cytoplasm] → H+ [cytoplasm] + L-ornithine [mitochondrion] | several | - | KLMA_30093 | -
antiport: H+ vs L-ornithine [c]<=>[m] | H+ [cytoplasm] + L-ornithine [mitochondrion] → H+ [mitochondrion] + L-ornithine [cytoplasm] | several | - | KLMA_30093 | -
antiport: H+ vs L-ornithine [c]<=>[m] | H+ [mitochondrion] + L-ornithine [cytoplasm] → H+ [cytoplasm] + L-ornithine [mitochondrion] | several | - | KLMA_20795 | -
antiport: H+ vs L-ornithine [c]<=>[m] | H+ [cytoplasm] + L-ornithine [mitochondrion] → H+ [mitochondrion] + L-ornithine [cytoplasm] | several | - | KLMA_20795 | -
antiport: H+ vs L-ornithine [c]<=>[m] | H+ [mitochondrion] + L-ornithine [cytoplasm] → H+ [cytoplasm] + L-ornithine [mitochondrion] | several | - | KLMA_20485 | -
antiport: H+ vs L-ornithine [c]<=>[m] | H+ [cytoplasm] + L-ornithine [mitochondrion] → H+ [mitochondrion] + L-ornithine [cytoplasm] | several | - | KLMA_20485 | -
antiport: H+ vs L-ornithine [c]<=>[m] | H+ [mitochondrion] + L-ornithine [cytoplasm] → H+ [cytoplasm] + L-ornithine [mitochondrion] | several | - | KLMA_20592 | -
antiport: H+ vs L-ornithine [c]<=>[m] | H+ [cytoplasm] + L-ornithine [mitochondrion] → H+ [mitochondrion] + L-ornithine [cytoplasm] | several | - | KLMA_20592 | -
antiport: H+ vs L-ornithine [c]<=>[m] | H+ [mitochondrion] + L-ornithine [cytoplasm] → H+ [cytoplasm] + L-ornithine [mitochondrion] | several | - | KLMA_50433 | -
antiport: H+ vs L-ornithine [c]<=>[m] | H+ [cytoplasm] + L-ornithine [mitochondrion] → H+ [mitochondrion] + L-ornithine [cytoplasm] | several | - | KLMA_50433 | -
antiport: H+ vs L-ornithine [e]<=>[c] | H+ [extracellular] + L-ornithine [cytoplasm] → H+ [cytoplasm] + L-ornithine [extracellular] | several | - | KLMA_70001 | -
symport: H+, L-ornithine [e]=>[c] | H+ [extracellular] + L-ornithine [extracellular] → H+ [cytoplasm] + L-ornithine [cytoplasm] | several | - | KLMA_30073 | -
antiport: H+ vs L-ornithine [e]<=>[c] | H+ [extracellular] + L-ornithine [cytoplasm] → H+ [cytoplasm] + L-ornithine [extracellular] | several | - | KLMA_60041 | -
symport: H+, L-ornithine [e]=>[c] | H+ [extracellular] + L-ornithine [extracellular] → H+ [cytoplasm] + L-ornithine [cytoplasm] | several | - | KLMA_30017 | -
antiport: H+ vs L-ornithine [e]<=>[c] | H+ [extracellular] + L-ornithine [cytoplasm] → H+ [cytoplasm] + L-ornithine [extracellular] | several | - | KLMA_30093 | -
symport: H+, L-ornithine [e]=>[c] | H+ [extracellular] + L-ornithine [extracellular] → H+ [cytoplasm] + L-ornithine [cytoplasm] | several | - | KLMA_60221 | -
antiport: H+ vs L-ornithine [e]<=>[c] | H+ [extracellular] + L-ornithine [cytoplasm] → H+ [cytoplasm] + L-ornithine [extracellular] | several | - | KLMA_20795 | -
symport: H+, L-ornithine [e]=>[c] | H+ [extracellular] + L-ornithine [extracellular] → H+ [cytoplasm] + L-ornithine [cytoplasm] | several | - | KLMA_50232 | -
antiport: H+ vs L-ornithine [e]<=>[c] | H+ [extracellular] + L-ornithine [cytoplasm] → H+ [cytoplasm] + L-ornithine [extracellular] | several | - | KLMA_20485 | -
symport: H+, L-ornithine [e]=>[c] | H+ [extracellular] + L-ornithine [extracellular] → H+ [cytoplasm] + L-ornithine [cytoplasm] | several | - | KLMA_30352 | -
antiport: H+ vs L-ornithine [e]<=>[c] | H+ [extracellular] + L-ornithine [cytoplasm] → H+ [cytoplasm] + L-ornithine [extracellular] | several | - | KLMA_20592 | -
symport: H+, L-ornithine [e]=>[c] | H+ [extracellular] + L-ornithine [extracellular] → H+ [cytoplasm] + L-ornithine [cytoplasm] | several | - | KLMA_50507 | -
antiport: H+ vs L-ornithine [e]<=>[c] | H+ [extracellular] + L-ornithine [cytoplasm] → H+ [cytoplasm] + L-ornithine [extracellular] | several | - | KLMA_50233 | -
symport: H+, L-ornithine [e]=>[c] | H+ [extracellular] + L-ornithine [extracellular] → H+ [cytoplasm] + L-ornithine [cytoplasm] | several | - | KLMA_10532 | -
antiport: H+ vs L-ornithine [e]<=>[c] | H+ [extracellular] + L-ornithine [cytoplasm] → H+ [cytoplasm] + L-ornithine [extracellular] | several | - | KLMA_50433 | -
symport: H+, L-ornithine [e]=>[c] | H+ [extracellular] + L-ornithine [extracellular] → H+ [cytoplasm] + L-ornithine [cytoplasm] | several | - | KLMA_70214 | -
antiport: H+ vs L-ornithine [e]<=>[c] | H+ [extracellular] + L-ornithine [cytoplasm] → H+ [cytoplasm] + L-ornithine [extracellular] | several | - | KLMA_40096 | -
symport: H+, L-ornithine [e]=>[c] | H+ [extracellular] + L-ornithine [extracellular] → H+ [cytoplasm] + L-ornithine [cytoplasm] | several | - | KLMA_40123 | -
antiport: H+ vs L-ornithine [e]<=>[c] | H+ [extracellular] + L-ornithine [cytoplasm] → H+ [cytoplasm] + L-ornithine [extracellular] | several | - | KLMA_20544 | -
symport: H+, L-ornithine [e]=>[c] | H+ [extracellular] + L-ornithine [extracellular] → H+ [cytoplasm] + L-ornithine [cytoplasm] | several | - | KLMA_10106 | -
antiport: H+ vs L-ornithine [e]<=>[c] | H+ [extracellular] + L-ornithine [cytoplasm] → H+ [cytoplasm] + L-ornithine [extracellular] | several | - | KLMA_70354 | -
symport: H+, L-ornithine [e]=>[c] | H+ [extracellular] + L-ornithine [extracellular] → H+ [cytoplasm] + L-ornithine [cytoplasm] | several | - | KLMA_60074 | -
antiport: H+ vs L-ornithine [e]<=>[c] | H+ [extracellular] + L-ornithine [cytoplasm] → H+ [cytoplasm] + L-ornithine [extracellular] | several | - | KLMA_20151 | -
symport: H+, L-ornithine [e]=>[c] | H+ [extracellular] + L-ornithine [extracellular] → H+ [cytoplasm] + L-ornithine [cytoplasm] | several | - | KLMA_10394 | -
antiport: H+ vs L-ornithine [e]<=>[c] | H+ [extracellular] + L-ornithine [cytoplasm] → H+ [cytoplasm] + L-ornithine [extracellular] | several | - | KLMA_40084 | -
symport: H+, L-ornithine [e]=>[c] | H+ [extracellular] + L-ornithine [extracellular] → H+ [cytoplasm] + L-ornithine [cytoplasm] | several | - | KLMA_10071 | -
antiport: H+ vs L-ornithine [e]<=>[c] | H+ [extracellular] + L-ornithine [cytoplasm] → H+ [cytoplasm] + L-ornithine [extracellular] | several | - | KLMA_50139 | -
symport: H+, L-ornithine [e]=>[c] | H+ [extracellular] + L-ornithine [extracellular] → H+ [cytoplasm] + L-ornithine [cytoplasm] | several | - | KLMA_80054 | -
antiport: H+ vs L-ornithine [e]<=>[c] | H+ [extracellular] + L-ornithine [cytoplasm] → H+ [cytoplasm] + L-ornithine [extracellular] | several | - | KLMA_80068 | -
symport: H+, L-ornithine [e]=>[c] | H+ [extracellular] + L-ornithine [extracellular] → H+ [cytoplasm] + L-ornithine [cytoplasm] | several | - | KLMA_10107 | -
antiport: H+ vs L-ornithine [e]<=>[c] | H+ [extracellular] + L-ornithine [cytoplasm] → H+ [cytoplasm] + L-ornithine [extracellular] | several | - | KLMA_80174 | -
antiport: H+ vs L-ornithine [e]<=>[c] | H+ [cytoplasm] + L-ornithine [extracellular] → H+ [extracellular] + L-ornithine [cytoplasm] | several | - | KLMA_70001 | -
antiport: H+ vs L-ornithine [e]<=>[c] | H+ [extracellular] + L-ornithine [cytoplasm] → H+ [cytoplasm] + L-ornithine [extracellular] | several | - | KLMA_10789 | -
antiport: H+ vs L-ornithine [e]<=>[c] | H+ [cytoplasm] + L-ornithine [extracellular] → H+ [extracellular] + L-ornithine [cytoplasm] | several | - | KLMA_60041 | -
antiport: H+ vs L-ornithine [e]<=>[c] | H+ [extracellular] + L-ornithine [cytoplasm] → H+ [cytoplasm] + L-ornithine [extracellular] | several | - | KLMA_60531 | -
antiport: H+ vs L-ornithine [e]<=>[c] | H+ [cytoplasm] + L-ornithine [extracellular] → H+ [extracellular] + L-ornithine [cytoplasm] | several | - | KLMA_30093 | -
antiport: H+ vs L-ornithine [e]<=>[c] | H+ [extracellular] + L-ornithine [cytoplasm] → H+ [cytoplasm] + L-ornithine [extracellular] | several | - | KLMA_80071 | -
antiport: H+ vs L-ornithine [e]<=>[c] | H+ [cytoplasm] + L-ornithine [extracellular] → H+ [extracellular] + L-ornithine [cytoplasm] | several | - | KLMA_20795 | -
antiport: H+ vs L-ornithine [e]<=>[c] | H+ [extracellular] + L-ornithine [cytoplasm] → H+ [cytoplasm] + L-ornithine [extracellular] | several | - | KLMA_10009 | -
antiport: H+ vs L-ornithine [e]<=>[c] | H+ [cytoplasm] + L-ornithine [extracellular] → H+ [extracellular] + L-ornithine [cytoplasm] | several | - | KLMA_20485 | -
antiport: H+ vs L-ornithine [e]<=>[c] | H+ [extracellular] + L-ornithine [cytoplasm] → H+ [cytoplasm] + L-ornithine [extracellular] | several | - | KLMA_30001 | -
antiport: H+ vs L-ornithine [e]<=>[c] | H+ [cytoplasm] + L-ornithine [extracellular] → H+ [extracellular] + L-ornithine [cytoplasm] | several | - | KLMA_20592 | -
antiport: H+ vs L-ornithine [e]<=>[c] | H+ [extracellular] + L-ornithine [cytoplasm] → H+ [cytoplasm] + L-ornithine [extracellular] | several | - | KLMA_50001 | -
antiport: H+ vs L-ornithine [e]<=>[c] | H+ [cytoplasm] + L-ornithine [extracellular] → H+ [extracellular] + L-ornithine [cytoplasm] | several | - | KLMA_50233 | -
antiport: H+ vs L-ornithine [e]<=>[c] | H+ [extracellular] + L-ornithine [cytoplasm] → H+ [cytoplasm] + L-ornithine [extracellular] | several | - | KLMA_60558 | -
antiport: H+ vs L-ornithine [e]<=>[c] | H+ [cytoplasm] + L-ornithine [extracellular] → H+ [extracellular] + L-ornithine [cytoplasm] | several | - | KLMA_50433 | -
antiport: H+ vs L-ornithine [e]<=>[c] | H+ [cytoplasm] + L-ornithine [extracellular] → H+ [extracellular] + L-ornithine [cytoplasm] | several | - | KLMA_40096 | -
antiport: H+ vs L-ornithine [e]<=>[c] | H+ [cytoplasm] + L-ornithine [extracellular] → H+ [extracellular] + L-ornithine [cytoplasm] | several | - | KLMA_20544 | -
antiport: H+ vs L-ornithine [e]<=>[c] | H+ [cytoplasm] + L-ornithine [extracellular] → H+ [extracellular] + L-ornithine [cytoplasm] | several | - | KLMA_70354 | -
antiport: H+ vs L-ornithine [e]<=>[c] | H+ [cytoplasm] + L-ornithine [extracellular] → H+ [extracellular] + L-ornithine [cytoplasm] | several | - | KLMA_20151 | -
antiport: H+ vs L-ornithine [e]<=>[c] | H+ [cytoplasm] + L-ornithine [extracellular] → H+ [extracellular] + L-ornithine [cytoplasm] | several | - | KLMA_40084 | -
antiport: H+ vs L-ornithine [e]<=>[c] | H+ [cytoplasm] + L-ornithine [extracellular] → H+ [extracellular] + L-ornithine [cytoplasm] | several | - | KLMA_50139 | -
antiport: H+ vs L-ornithine [e]<=>[c] | H+ [cytoplasm] + L-ornithine [extracellular] → H+ [extracellular] + L-ornithine [cytoplasm] | several | - | KLMA_80068 | -
antiport: H+ vs L-ornithine [e]<=>[c] | H+ [cytoplasm] + L-ornithine [extracellular] → H+ [extracellular] + L-ornithine [cytoplasm] | several | - | KLMA_80174 | -
antiport: H+ vs L-ornithine [e]<=>[c] | H+ [cytoplasm] + L-ornithine [extracellular] → H+ [extracellular] + L-ornithine [cytoplasm] | several | - | KLMA_10789 | -
antiport: H+ vs L-ornithine [e]<=>[c] | H+ [cytoplasm] + L-ornithine [extracellular] → H+ [extracellular] + L-ornithine [cytoplasm] | several | - | KLMA_60531 | -
antiport: H+ vs L-ornithine [e]<=>[c] | H+ [cytoplasm] + L-ornithine [extracellular] → H+ [extracellular] + L-ornithine [cytoplasm] | several | - | KLMA_80071 | -
antiport: H+ vs L-ornithine [e]<=>[c] | H+ [cytoplasm] + L-ornithine [extracellular] → H+ [extracellular] + L-ornithine [cytoplasm] | several | - | KLMA_10009 | -
antiport: H+ vs L-ornithine [e]<=>[c] | H+ [cytoplasm] + L-ornithine [extracellular] → H+ [extracellular] + L-ornithine [cytoplasm] | several | - | KLMA_30001 | -
antiport: H+ vs L-ornithine [e]<=>[c] | H+ [cytoplasm] + L-ornithine [extracellular] → H+ [extracellular] + L-ornithine [cytoplasm] | several | - | KLMA_50001 | -
antiport: H+ vs L-ornithine [e]<=>[c] | H+ [cytoplasm] + L-ornithine [extracellular] → H+ [extracellular] + L-ornithine [cytoplasm] | several | - | KLMA_60558 | -
active diffusion: L-phenylalanine [c]=>[e] | ATP [cytoplasm] + H2O [cytoplasm] + L-phenylalanine [cytoplasm] → H+ [cytoplasm] + ADP [cytoplasm] + phosphate [cytoplasm] + L-phenylalanine [extracellular] | several | - | KLMA_20471 | -
active diffusion: L-phenylalanine [e]=>[c] | ATP [cytoplasm] + H2O [cytoplasm] + L-phenylalanine [extracellular] → H+ [cytoplasm] + ADP [cytoplasm] + phosphate [cytoplasm] + L-phenylalanine [cytoplasm] | several | - | KLMA_10655 | -
active diffusion: L-phenylalanine [c]=>[e] | ATP [cytoplasm] + H2O [cytoplasm] + L-phenylalanine [cytoplasm] → H+ [cytoplasm] + ADP [cytoplasm] + phosphate [cytoplasm] + L-phenylalanine [extracellular] | several | - | KLMA_10655 | -
active diffusion: L-phenylalanine [e]=>[c] | ATP [cytoplasm] + H2O [cytoplasm] + L-phenylalanine [extracellular] → H+ [cytoplasm] + ADP [cytoplasm] + phosphate [cytoplasm] + L-phenylalanine [cytoplasm] | several | - | KLMA_40244 | -
active diffusion: L-phenylalanine [c]=>[e] | ATP [cytoplasm] + H2O [cytoplasm] + L-phenylalanine [cytoplasm] → H+ [cytoplasm] + ADP [cytoplasm] + phosphate [cytoplasm] + L-phenylalanine [extracellular] | several | - | KLMA_40244 | -
active diffusion: L-phenylalanine [e]=>[c] | ATP [cytoplasm] + H2O [cytoplasm] + L-phenylalanine [extracellular] → H+ [cytoplasm] + ADP [cytoplasm] + phosphate [cytoplasm] + L-phenylalanine [cytoplasm] | several | - | KLMA_40245 | -